# beta-Alanine Metabolism (SMP0437354)

Organism: Bacteroides sp. D2
Category: Metabolite Pathway / Metabolic
Propagated by homology from SMP0000915

## Summary
Beta-Alanine metabolism starts as a product of aspartate metabolism. Aspartate is decarboxylated by aspartate 1-decarboxylase, releasing carbon dioxide and beta-alanine. Beta-Alanine is then metabolized through a pantothenate synthease resulting in pantothenic acid. Pantothenic acid then undergoes phosphorylation through an ATP-driven pantothenate kinase, resulting in D-4-phosphopantothenate. Pantothenate, vitamin B5, is a precursor for synthesis of 4'-phosphopantetheine moiety of coenzyme A and acyl carrier protein. Plants and microorganisms can synthesize pantothenate de novo, but animals must obtain it from diet. Enzymes of beta-alanine metabolism are targets for anti-microbial drugs.